Pelethosoma_sp944332155_corn_gapFilled_adapted (ParkinsonLab/Chicken_microbiome): bile acid 7alpha-dehydroxylation
Organism: an organism or community that the file does not name
6 reactions and 2 genes.

reaction | equation | compartment | EC | gene rule | PMID
3alpha-Hydroxy-5beta-cholanate:NAD+ oxidoreductase | NAD + Lithocholate ⇌ H+ + NADH + 3-Oxo-5beta-cholanate | cytosol | 1.1.1.52 | k141_154_6395_7990 | -
3,7,12-trioxo-5beta-cholanate dehydrogenase | NAD + Cholate ⇌ H+ + NADH + (5beta,7alpha,12alpha)-7,12-dihydroxy-3-oxocholan-24-oate | cytosol | 1.1.1.52 | k141_154_6395_7990 | -
rxn43871_c0 | H+ + NADH + 12-alpha-hydroxy-3 oxochol-4-enoate → NAD + (5beta,12alpha)-12-hydroxy-3-oxocholan-24-oate | cytosol | 1.3.1.114 | k141_154_5242_6390 | -
3alpha-hydroxycholanate dehydrogenase (NAD+) utilizing DCA | NAD + Deoxycholate ⇌ H+ + NADH + (5beta,12alpha)-12-hydroxy-3-oxocholan-24-oate | cytosol | 1.1.1.52 | k141_154_6395_7990 | -
3-alpha hydroxysteroid dehydrogenase, NAD+ dependent | NAD [cytosol] + Cholate [extracellular space] ⇌ H+ [cytosol] + NADH [cytosol] + (5beta,7alpha,12alpha)-7,12-dihydroxy-3-oxocholan-24-oate [extracellular space] | several | 1.1.1.52 | k141_154_6395_7990 | -
3-dehydro-bile acid Δ4,6-reductase | H+ + NADH + 3-oxochol-4-en-24-oate-c0 → NAD + 3-Oxo-5beta-cholanate | cytosol | 1.3.1.114 | k141_154_5242_6390 | -